Pyruvate metabolism in an organism or community that the file does not name
Subsystem of Skeletal Muscle ['T1(81375)'] (ACabbia/tissueModels-distance), a genome-scale metabolic model of an organism or community that the file does not name. It holds 14 reactions and 36 genes.
The model file names no subsystems; reactions are grouped by the subsystem or pathway that their identifiers have in BiGG, VMH, KEGG or MetaCyc, so a group may be only a fragment of its pathway.

reaction | equation | compartment | EC | gene rule | PMID
acetate-CoA ligase (AMP-forming) | ATP(4-) + coenzyme A(4-) + propionate → AMP(2-) + propionyl-CoA(4-) + diphosphate(3-) | mitochondrion | 6.2.1.17 | HGNC:16091 or HGNC:24723 | -
acetyl-CoA synthetase | acetate + ATP(4-) + coenzyme A(4-) → acetyl-CoA(4-) + AMP(2-) + diphosphate(3-) | cytoplasm | 6.2.1.1 | HGNC:15814 or HGNC:21298 | -
acetyl-CoA synthetase | acetate + ATP(4-) + coenzyme A(4-) → acetyl-CoA(4-) + AMP(2-) + diphosphate(3-) | mitochondrion | 6.2.1.1 | HGNC:16091 | -
acetol monooxygenase | hydroxyacetone + H+ + NADPH(4-) + dioxygen → 2 H2O + methylglyoxal + NADP(3-) | cytoplasm | - | HGNC:2631 | -
alcohol dehydrogenase (L-lactaldehyde) | (S)-lactaldehyde + NAD(1-) → H+ + methylglyoxal + NADH(2-) | cytoplasm | 1.1.1.21, 1.1.1.6, 1.1.1.78 | HGNC:16354 or (HGNC:249 and HGNC:250) or (HGNC:249 and HGNC:251) or HGNC:249 or (HGNC:250 and HGNC:251) or HGNC:250 or HGNC:251 or HGNC:252 or HGNC:253 or HGNC:255 or HGNC:256 or HGNC:28697 | -
D-Lactaldehyde:NAD+ oxidoreductase (glutathione-formylating) | glutathionate(1-) + (R)-lactaldehyde + NAD(1-) ⇌ H+ + (R)-S-lactoylglutathionate(1-) + NADH(2-) | cytoplasm | - | HGNC:253 | -
aldose reductase (acetol) | hydroxyacetone + H+ + NADPH(4-) → (S)-propane-1,2-diol + NADP(3-) | cytoplasm | - | HGNC:380 or HGNC:381 or HGNC:389 | -
glycine-cleavage complex (lipoamide), mitochondrial | dihydrolipoamide + NAD(1-) ⇌ H+ + lipoamide + NADH(2-) | mitochondrion | 1.8.1, 1.8.1.4 | HGNC:2898 and HGNC:4208 and HGNC:4313 and HGNC:473 | -
L-lactate dehydrogenase | (S)-lactate + NAD(1-) ⇌ H+ + NADH(2-) + pyruvate | mitochondrion | 1.1.1.27 | HGNC:19708 or HGNC:6535 or HGNC:6541 | -
pyruvate carboxylase | ATP(4-) + hydrogencarbonate + pyruvate → ADP(3-) + H+ + oxaloacetate(2-) + phosphate | mitochondrion | 6.4.1.1 | HGNC:8636 | -
lactaldehyde dehydrogenase | H2O + (R)-lactaldehyde + NAD(1-) → 2 H+ + (R)-lactate + NADH(2-) | cytoplasm | 1.2.1.23, 1.2.1.3 | HGNC:15472 or HGNC:402 or HGNC:403 or HGNC:405 or HGNC:409 or HGNC:410 or HGNC:411 or HGNC:412 or HGNC:877 | -
malic enzyme (NAD), mitochondrial | (S)-malate(2-) + NAD(1-) → CO2 + NADH(2-) + pyruvate | mitochondrion | 1.1.1.38, 1.1.1.39 | HGNC:6984 | -
malic enzyme (NADP), mitochondrial | (S)-malate(2-) + NADP(3-) → CO2 + NADPH(4-) + pyruvate | mitochondrion | 1.1.1.40 | HGNC:6984 or HGNC:6985 | -
methyglyoxylate synthase 2 (from g3p) | glyceraldehyde 3-phosphate(2-) → methylglyoxal + phosphate | cytoplasm | - | - | -